A KEGG organism pathway
Organism: Novosphingobium sp. Gsoil 351 (Prokaryotes > Bacteria > Alphaproteobacteria > Novosphingobium)
The steps and any description are KEGG's general ones. This genome's genes are matched to them by orthology.
Only part of this genome's gene assignments is listed here.

Interactions and regulation (reference wiring, genes placed by orthology):
- Orthophosphate is linked to the complex of GKE62_01310 [pstB] + pstA + pstC (relation type not given).
- Lipopolysaccharide is linked to the complex of lptB + lptG (relation type not given).
- Heme is linked to the complex of ccmA + ccmB (relation type not given).
- Betaine/Choline/L-Proline is linked to the complex of GKE62_03245 [opuA] + GKE62_03250 [opuC] (relation type not given).

Genes:
- GKE62_01310: phosphate ABC transporter ATP-binding protein [K02036; EC 7.3.2.1]
- pstC (GKE62_01300): phosphate transport system permease protein [K02037]
- pstA (GKE62_01305): phosphate transport system permease protein [K02038]
- ccmA (GKE62_07120): heme ABC exporter ATP-binding protein CcmA [K02193; EC 7.6.2.5]
- ccmB (GKE62_07115): heme exporter protein B [K02194]
- GKE62_03250: ABC transporter permease subunit [K05845]
- GKE62_03245: ATP-binding cassette domain-containing protein [K05847; EC 7.6.2.9]
- lptB (GKE62_09060): LPS export ABC transporter ATP-binding protein [K06861; EC 7.5.2.5]
- ftsE (GKE62_11305): cell division transport system ATP-binding protein [K09812]
- lptG (GKE62_12355): lipopolysaccharide export system permease protein [K11720]
- GKE62_04280: ATP-binding cassette domain-containing protein [K24821]

Name of this pathway: ABC transporters - Novosphingobium sp. Gsoil 351
KEGG pathway nog02010
Class: Environmental Information Processing > Membrane transport

The ATP-binding cassette (ABC) transporters form one of the largest known protein families, and are widespread in bacteria, archaea, and eukaryotes. They couple ATP hydrolysis to active transport of a wide variety of substrates such as ions, sugars, lipids, sterols, peptides, proteins, and drugs. The structure of a prokaryotic ABC transporter usually consists of three components; typically two integral membrane proteins each having six transmembrane segments, two peripheral proteins that bind and hydrolyze ATP, and a periplasmic (or lipoprotein) substrate-binding protein. Many of the genes for the three components form operons as in fact observed in many bacterial and archaeal genomes. On the other hand, in a typical eukaryotic ABC transporter, the membrane spanning protein and the ATP-binding protein are fused, forming a multi-domain protein with the membrane-spanning domain (MSD) and the nucleotide-binding domain (NBD).
